Transport in Homo sapiens (part 10 of 37)
Subsystem of ecHuman-GEM-integrated (HanhanXioyoge/ECOMAP), a genome-scale metabolic model of Homo sapiens. It holds 7881 reactions and 648 genes.
The model file names no subsystems; reactions are grouped by the subsystem or pathway that their identifiers have in BiGG, VMH, KEGG or MetaCyc, so a group may be only a fragment of its pathway.

reaction | equation | compartment | EC | gene rule | PMID
MAR06102 | GSH [cytosol] + HCO3- [cytosol] + prostaglandin E2 [extracellular] -> GSH [extracellular] + HCO3- [extracellular] + prostaglandin E2 [cytosol] | several | - | SLCO1A2 and SLCO1B3 | -
MAR06104_REV: (reversible) | bilirubin-bisglucuronoside [cytosol] + GSH [extracellular] + HCO3- [extracellular] -> bilirubin-bisglucuronoside [extracellular] + GSH [cytosol] + HCO3- [cytosol] | several | - | SLCO1B1 | -
MAR06104 | bilirubin-bisglucuronoside [extracellular] + GSH [cytosol] + HCO3- [cytosol] -> bilirubin-bisglucuronoside [cytosol] + GSH [extracellular] + HCO3- [extracellular] | several | - | SLCO1B1 | -
MAR00089: Glucuronidated Compound Transport | bilirubin-bisglucuronoside [cytosol] <-> bilirubin-bisglucuronoside [endoplasmic reticulum] | several | - | - | -
MAR01895_EXP_1 | ATP [endoplasmic reticulum] + bilirubin-bisglucuronoside [endoplasmic reticulum] + H2O [endoplasmic reticulum] -> ADP [endoplasmic reticulum] + bilirubin-bisglucuronoside [extracellular] + H+ [endoplasmic reticulum] + Pi [endoplasmic reticulum] | several | - | ABCC2 | -
MAR06136 | bilirubin-bisglucuronoside [extracellular] + glutathionyl-leukotriene C4 [cytosol] + HCO3- [cytosol] -> bilirubin-bisglucuronoside [cytosol] + glutathionyl-leukotriene C4 [extracellular] + HCO3- [extracellular] | several | - | SLCO1B1 | -
MAR01896_EXP_1 | ATP [cytosol] + bilirubin-bisglucuronoside [cytosol] + H2O [cytosol] -> ADP [cytosol] + bilirubin-bisglucuronoside [extracellular] + H+ [cytosol] + Pi [cytosol] | several | - | ABCC2 | -
MAR06137 | bilirubin-bisglucuronoside [extracellular] + HCO3- [cytosol] + S-glutathionyl-2-4-dinitrobenzene [cytosol] -> bilirubin-bisglucuronoside [cytosol] + HCO3- [extracellular] + S-glutathionyl-2-4-dinitrobenzene [extracellular] | several | - | SLCO1B1 | -
MAR01896_EXP_2 | ATP [cytosol] + bilirubin-bisglucuronoside [cytosol] + H2O [cytosol] -> ADP [cytosol] + bilirubin-bisglucuronoside [extracellular] + H+ [cytosol] + Pi [cytosol] | several | - | ABCC1 | -
MAR06138 | bilirubin-bisglucuronoside [extracellular] + HCO3- [cytosol] + S-glutathionyl-ethacrynic acid [cytosol] -> bilirubin-bisglucuronoside [cytosol] + HCO3- [extracellular] + S-glutathionyl-ethacrynic acid [extracellular] | several | - | SLCO1B1 | -
MAR01896_EXP_3 | ATP [cytosol] + bilirubin-bisglucuronoside [cytosol] + H2O [cytosol] -> ADP [cytosol] + bilirubin-bisglucuronoside [extracellular] + H+ [cytosol] + Pi [cytosol] | several | - | ABCC3 | -
MAR06250 | bilirubin-bisglucuronoside [cytosol] <-> bilirubin-bisglucuronoside [extracellular] | several | - | SLC22A10 | -
MAR08631 | bilirubin-bisglucuronoside [extracellular] + HCO3- [cytosol] -> bilirubin-bisglucuronoside [cytosol] + HCO3- [extracellular] | several | - | SLCO1B1 | -
MAR06136_REV: (reversible) | bilirubin-bisglucuronoside [cytosol] + glutathionyl-leukotriene C4 [extracellular] + HCO3- [extracellular] -> bilirubin-bisglucuronoside [extracellular] + glutathionyl-leukotriene C4 [cytosol] + HCO3- [cytosol] | several | - | SLCO1B1 | -
MAR06117 | glutathionyl-leukotriene C4 [cytosol] + HCO3- [cytosol] + reverse triiodthyronine [extracellular] -> glutathionyl-leukotriene C4 [extracellular] + HCO3- [extracellular] + reverse triiodthyronine [cytosol] | several | - | SLCO1A2 and SLCO1B3 | -
MAR06126_REV: (reversible) | glutathionyl-leukotriene C4 [extracellular] + HCO3- [extracellular] + leukotriene C4 [cytosol] -> glutathionyl-leukotriene C4 [cytosol] + HCO3- [cytosol] + leukotriene C4 [extracellular] | several | - | SLCO1B1 | -
MAR06120 | glutathionyl-leukotriene C4 [cytosol] + HCO3- [cytosol] + prostaglandin E2 [extracellular] -> glutathionyl-leukotriene C4 [extracellular] + HCO3- [extracellular] + prostaglandin E2 [cytosol] | several | - | SLCO1A2 and SLCO1B3 | -
MAR06130_REV: (reversible) | estrone 3-sulfate [cytosol] + glutathionyl-leukotriene C4 [extracellular] + HCO3- [extracellular] -> estrone 3-sulfate [extracellular] + glutathionyl-leukotriene C4 [cytosol] + HCO3- [cytosol] | several | - | SLCO1B1 | -
MAR06129_EXP_1 | estrone 3-sulfate [extracellular] + HCO3- [cytosol] -> estrone 3-sulfate [cytosol] + HCO3- [extracellular] | several | - | SLCO1A2 | -
MAR06131_REV: (reversible) | estrone 3-sulfate [cytosol] + HCO3- [extracellular] + S-glutathionyl-2-4-dinitrobenzene [extracellular] -> estrone 3-sulfate [extracellular] + HCO3- [cytosol] + S-glutathionyl-2-4-dinitrobenzene [cytosol] | several | - | SLCO1B1 | -
MAR06129_EXP_2 | estrone 3-sulfate [extracellular] + HCO3- [cytosol] -> estrone 3-sulfate [cytosol] + HCO3- [extracellular] | several | - | SLCO4A1 | -
MAR06132_REV: (reversible) | estrone 3-sulfate [cytosol] + HCO3- [extracellular] + S-glutathionyl-ethacrynic acid [extracellular] -> estrone 3-sulfate [extracellular] + HCO3- [cytosol] + S-glutathionyl-ethacrynic acid [cytosol] | several | - | SLCO1B1 | -
MAR06129_EXP_3 | estrone 3-sulfate [extracellular] + HCO3- [cytosol] -> estrone 3-sulfate [cytosol] + HCO3- [extracellular] | several | - | SLCO1B3 | -
MAR07944 | estrone 3-sulfate [cytosol] <-> estrone 3-sulfate [endoplasmic reticulum] | several | - | - | -
MAR09880: Estrone-Sulphate Transport by ABCa11 | ATP [cytosol] + estrone 3-sulfate [cytosol] + H2O [cytosol] -> ADP [cytosol] + estrone 3-sulfate [extracellular] + H+ [cytosol] + Pi [cytosol] | several | - | ABCC11 | -
MAR06129_EXP_4 | estrone 3-sulfate [extracellular] + HCO3- [cytosol] -> estrone 3-sulfate [cytosol] + HCO3- [extracellular] | several | - | SLCO1B1 | -
MAR06069_REV: (reversible) | HCO3- [extracellular] + lithocholate [cytosol] + S-glutathionyl-2-4-dinitrobenzene [extracellular] -> HCO3- [cytosol] + lithocholate [extracellular] + S-glutathionyl-2-4-dinitrobenzene [cytosol] | several | - | SLCO1A2 and SLCO1B3 | -
MAR01903_EXP_2 | HCO3- [cytosol] + serotonin [extracellular] + S-glutathionyl-ethacrynic acid [cytosol] -> HCO3- [extracellular] + serotonin [cytosol] + S-glutathionyl-ethacrynic acid [extracellular] | several | - | SLCO1A2 | -
MAR06070_REV: (reversible) | HCO3- [extracellular] + lithocholate [cytosol] + S-glutathionyl-ethacrynic acid [extracellular] -> HCO3- [cytosol] + lithocholate [extracellular] + S-glutathionyl-ethacrynic acid [cytosol] | several | - | SLCO1A2 and SLCO1B3 | -
MAR01903_EXP_3 | HCO3- [cytosol] + serotonin [extracellular] + S-glutathionyl-ethacrynic acid [cytosol] -> HCO3- [extracellular] + serotonin [cytosol] + S-glutathionyl-ethacrynic acid [extracellular] | several | - | SLCO1B3 | -
MAR06072_REV: (reversible) | HCO3- [extracellular] + S-glutathionyl-2-4-dinitrobenzene [extracellular] + taurolithocholate [cytosol] -> HCO3- [cytosol] + S-glutathionyl-2-4-dinitrobenzene [cytosol] + taurolithocholate [extracellular] | several | - | SLCO1A2 and SLCO1B3 | -
MAR01914_EXP_1 | HCO3- [cytosol] + sulfate [extracellular] -> HCO3- [extracellular] + sulfate [cytosol] | several | - | SLC26A3 | -
MAR06073_REV: (reversible) | HCO3- [extracellular] + S-glutathionyl-ethacrynic acid [extracellular] + taurolithocholate [cytosol] -> HCO3- [cytosol] + S-glutathionyl-ethacrynic acid [cytosol] + taurolithocholate [extracellular] | several | - | SLCO1A2 and SLCO1B3 | -
MAR01914_EXP_2 | HCO3- [cytosol] + sulfate [extracellular] -> HCO3- [extracellular] + sulfate [cytosol] | several | - | SLC26A8 | -
MAR06078_REV: (reversible) | HCO3- [extracellular] + S-glutathionyl-2-4-dinitrobenzene [extracellular] + ursodeoxycholate [cytosol] -> HCO3- [cytosol] + S-glutathionyl-2-4-dinitrobenzene [cytosol] + ursodeoxycholate [extracellular] | several | - | SLCO1A2 and SLCO1B3 | -
MAR01914_EXP_3 | HCO3- [cytosol] + sulfate [extracellular] -> HCO3- [extracellular] + sulfate [cytosol] | several | - | SLC26A1 | -
MAR06079_REV: (reversible) | HCO3- [extracellular] + S-glutathionyl-ethacrynic acid [extracellular] + ursodeoxycholate [cytosol] -> HCO3- [cytosol] + S-glutathionyl-ethacrynic acid [cytosol] + ursodeoxycholate [extracellular] | several | - | SLCO1A2 and SLCO1B3 | -
MAR01914_EXP_4 | HCO3- [cytosol] + sulfate [extracellular] -> HCO3- [extracellular] + sulfate [cytosol] | several | - | SLC26A7 | -
MAR06081_REV: (reversible) | HCO3- [extracellular] + S-glutathionyl-2-4-dinitrobenzene [extracellular] + tauroursodeoxycholate [cytosol] -> HCO3- [cytosol] + S-glutathionyl-2-4-dinitrobenzene [cytosol] + tauroursodeoxycholate [extracellular] | several | - | SLCO1A2 and SLCO1B3 | -
MAR01914_EXP_5 | HCO3- [cytosol] + sulfate [extracellular] -> HCO3- [extracellular] + sulfate [cytosol] | several | - | SLC26A2 | -
MAR06082_REV: (reversible) | HCO3- [extracellular] + S-glutathionyl-ethacrynic acid [extracellular] + tauroursodeoxycholate [cytosol] -> HCO3- [cytosol] + S-glutathionyl-ethacrynic acid [cytosol] + tauroursodeoxycholate [extracellular] | several | - | SLCO1A2 and SLCO1B3 | -
MAR01914_EXP_6 | HCO3- [cytosol] + sulfate [extracellular] -> HCO3- [extracellular] + sulfate [cytosol] | several | - | SLC26A9 | -
MAR06087_REV: (reversible) | HCO3- [extracellular] + S-glutathionyl-2-4-dinitrobenzene [extracellular] + sulfoglycolithocholate [cytosol] -> HCO3- [cytosol] + S-glutathionyl-2-4-dinitrobenzene [cytosol] + sulfoglycolithocholate [extracellular] | several | - | SLCO1A2 and SLCO1B3 | -
MAR01914_EXP_7 | HCO3- [cytosol] + sulfate [extracellular] -> HCO3- [extracellular] + sulfate [cytosol] | several | - | SLC26A11 | -
MAR06088_REV: (reversible) | HCO3- [extracellular] + S-glutathionyl-ethacrynic acid [extracellular] + sulfoglycolithocholate [cytosol] -> HCO3- [cytosol] + S-glutathionyl-ethacrynic acid [cytosol] + sulfoglycolithocholate [extracellular] | several | - | SLCO1A2 and SLCO1B3 | -
MAR02225: Free Diffusion | HCO3- [cytosol] <-> HCO3- [mitochondria] | several | - | - | -
MAR02392: Resistance-Nodulation-Cell Division (Rnd) Tcdb:2.A.60.1.14 | HCO3- [cytosol] + S-glutathionyl-2-4-dinitrobenzene [cytosol] + Chenodeoxycholate [extracellular] -> HCO3- [extracellular] + S-glutathionyl-2-4-dinitrobenzene [extracellular] + Chenodeoxycholate [cytosol] | several | - | SLCO1A2 | -
MAR06090_REV: (reversible) | HCO3- [extracellular] + S-glutathionyl-2-4-dinitrobenzene [extracellular] + sulfotaurolithocholate [cytosol] -> HCO3- [cytosol] + S-glutathionyl-2-4-dinitrobenzene [cytosol] + sulfotaurolithocholate [extracellular] | several | - | SLCO1A2 and SLCO1B3 | -
MAR02394: Resistance-Nodulation-Cell Division (Rnd) Tcdb:2.A.60.1.14 | HCO3- [cytosol] + S-glutathionyl-ethacrynic acid [cytosol] + Chenodeoxycholate [extracellular] -> HCO3- [extracellular] + S-glutathionyl-ethacrynic acid [extracellular] + Chenodeoxycholate [cytosol] | several | - | SLCO1A2 | -
MAR06091_REV: (reversible) | HCO3- [extracellular] + S-glutathionyl-ethacrynic acid [extracellular] + sulfotaurolithocholate [cytosol] -> HCO3- [cytosol] + S-glutathionyl-ethacrynic acid [cytosol] + sulfotaurolithocholate [extracellular] | several | - | SLCO1A2 and SLCO1B3 | -
MAR04434 | HCO3- [cytosol] + histamine [extracellular] + S-glutathionyl-2-4-dinitrobenzene [cytosol] -> HCO3- [extracellular] + histamine [cytosol] + S-glutathionyl-2-4-dinitrobenzene [extracellular] | several | - | SLCO1A2 and SLCO1B3 | -
MAR06093_REV: (reversible) | HCO3- [extracellular] + S-glutathionyl-2-4-dinitrobenzene [extracellular] + sulfochenodeoxycholate [cytosol] -> HCO3- [cytosol] + S-glutathionyl-2-4-dinitrobenzene [cytosol] + sulfochenodeoxycholate [extracellular] | several | - | SLCO1A2 and SLCO1B3 | -
MAR04435 | HCO3- [cytosol] + histamine [extracellular] + S-glutathionyl-ethacrynic acid [cytosol] -> HCO3- [extracellular] + histamine [cytosol] + S-glutathionyl-ethacrynic acid [extracellular] | several | - | SLCO1A2 and SLCO1B3 | -
MAR06094_REV: (reversible) | HCO3- [extracellular] + S-glutathionyl-ethacrynic acid [extracellular] + sulfochenodeoxycholate [cytosol] -> HCO3- [cytosol] + S-glutathionyl-ethacrynic acid [cytosol] + sulfochenodeoxycholate [extracellular] | several | - | SLCO1A2 and SLCO1B3 | -
MAR04946_EXP_1 | 2 HCO3- [cytosol] + sulfate [extracellular] -> 2 HCO3- [extracellular] + sulfate [cytosol] | several | - | SLC26A3 | -
MAR06105_REV: (reversible) | GSH [extracellular] + HCO3- [extracellular] + thromboxane B2 [cytosol] -> GSH [cytosol] + HCO3- [cytosol] + thromboxane B2 [extracellular] | several | - | SLCO1B1 | -
MAR06103 | GSH [cytosol] + HCO3- [cytosol] + leukotriene C4 [extracellular] -> GSH [extracellular] + HCO3- [extracellular] + leukotriene C4 [cytosol] | several | - | SLCO1B1 | -
MAR06106_REV: (reversible) | GSH [extracellular] + HCO3- [extracellular] + leukotriene E4 [cytosol] -> GSH [cytosol] + HCO3- [cytosol] + leukotriene E4 [extracellular] | several | - | SLCO1B1 | -
MAR06105 | GSH [cytosol] + HCO3- [cytosol] + thromboxane B2 [extracellular] -> GSH [extracellular] + HCO3- [extracellular] + thromboxane B2 [cytosol] | several | - | SLCO1B1 | -
MAR06107_REV: (reversible) | bilirubin-monoglucuronoside [cytosol] + GSH [extracellular] + HCO3- [extracellular] -> bilirubin-monoglucuronoside [extracellular] + GSH [cytosol] + HCO3- [cytosol] | several | - | SLCO1B1 | -
MAR06107 | bilirubin-monoglucuronoside [extracellular] + GSH [cytosol] + HCO3- [cytosol] -> bilirubin-monoglucuronoside [cytosol] + GSH [extracellular] + HCO3- [extracellular] | several | - | SLCO1B1 | -
MAR00090: Glucuronidated Compound Transport | bilirubin-monoglucuronoside [cytosol] <-> bilirubin-monoglucuronoside [endoplasmic reticulum] | several | - | - | -
MAR01897_EXP_1 | ATP [endoplasmic reticulum] + bilirubin-monoglucuronoside [endoplasmic reticulum] + H2O [endoplasmic reticulum] -> ADP [endoplasmic reticulum] + bilirubin-monoglucuronoside [extracellular] + H+ [endoplasmic reticulum] + Pi [endoplasmic reticulum] | several | - | ABCC2 | -
MAR06160 | bilirubin-monoglucuronoside [extracellular] + glutathionyl-leukotriene C4 [cytosol] + HCO3- [cytosol] -> bilirubin-monoglucuronoside [cytosol] + glutathionyl-leukotriene C4 [extracellular] + HCO3- [extracellular] | several | - | SLCO1B1 | -
MAR06160_REV: (reversible) | bilirubin-monoglucuronoside [cytosol] + glutathionyl-leukotriene C4 [extracellular] + HCO3- [extracellular] -> bilirubin-monoglucuronoside [extracellular] + glutathionyl-leukotriene C4 [cytosol] + HCO3- [cytosol] | several | - | SLCO1B1 | -
MAR06161 | bilirubin-monoglucuronoside [extracellular] + HCO3- [cytosol] + S-glutathionyl-2-4-dinitrobenzene [cytosol] -> bilirubin-monoglucuronoside [cytosol] + HCO3- [extracellular] + S-glutathionyl-2-4-dinitrobenzene [extracellular] | several | - | SLCO1B1 | -
MAR06161_REV: (reversible) | bilirubin-monoglucuronoside [cytosol] + HCO3- [extracellular] + S-glutathionyl-2-4-dinitrobenzene [extracellular] -> bilirubin-monoglucuronoside [extracellular] + HCO3- [cytosol] + S-glutathionyl-2-4-dinitrobenzene [cytosol] | several | - | SLCO1B1 | -
MAR06162 | bilirubin-monoglucuronoside [extracellular] + HCO3- [cytosol] + S-glutathionyl-ethacrynic acid [cytosol] -> bilirubin-monoglucuronoside [cytosol] + HCO3- [extracellular] + S-glutathionyl-ethacrynic acid [extracellular] | several | - | SLCO1B1 | -
MAR06162_REV: (reversible) | bilirubin-monoglucuronoside [cytosol] + HCO3- [extracellular] + S-glutathionyl-ethacrynic acid [extracellular] -> bilirubin-monoglucuronoside [extracellular] + HCO3- [cytosol] + S-glutathionyl-ethacrynic acid [cytosol] | several | - | SLCO1B1 | -
MAR06258 | bilirubin-monoglucuronoside [cytosol] <-> bilirubin-monoglucuronoside [extracellular] | several | - | SLC22A10 | -
MAR08632_EXP_1 | bilirubin-monoglucuronoside [extracellular] + HCO3- [cytosol] -> bilirubin-monoglucuronoside [cytosol] + HCO3- [extracellular] | several | - | SLCO1B3 | -
MAR08633 | ATP [cytosol] + bilirubin-monoglucuronoside [cytosol] + H2O [cytosol] -> ADP [cytosol] + bilirubin-monoglucuronoside [extracellular] + H+ [cytosol] + Pi [cytosol] | several | - | ABCC1 | -
MAR08632_EXP_2 | bilirubin-monoglucuronoside [extracellular] + HCO3- [cytosol] -> bilirubin-monoglucuronoside [cytosol] + HCO3- [extracellular] | several | - | SLCO1B1 | -
MAR06112_REV: (reversible) | HCO3- [extracellular] + S-glutathionyl-2-4-dinitrobenzene [extracellular] + thyroxine [cytosol] -> HCO3- [cytosol] + S-glutathionyl-2-4-dinitrobenzene [cytosol] + thyroxine [extracellular] | several | - | SLCO1A2 and SLCO1B3 | -
MAR04946_EXP_2 | 2 HCO3- [cytosol] + sulfate [extracellular] -> 2 HCO3- [extracellular] + sulfate [cytosol] | several | - | SLC26A8 | -
MAR06113_REV: (reversible) | HCO3- [extracellular] + S-glutathionyl-ethacrynic acid [extracellular] + thyroxine [cytosol] -> HCO3- [cytosol] + S-glutathionyl-ethacrynic acid [cytosol] + thyroxine [extracellular] | several | - | SLCO1A2 and SLCO1B3 | -
MAR04946_EXP_3 | 2 HCO3- [cytosol] + sulfate [extracellular] -> 2 HCO3- [extracellular] + sulfate [cytosol] | several | - | SLC26A1 | -
MAR06115_REV: (reversible) | HCO3- [extracellular] + S-glutathionyl-2-4-dinitrobenzene [extracellular] + triiodothyronine [cytosol] -> HCO3- [cytosol] + S-glutathionyl-2-4-dinitrobenzene [cytosol] + triiodothyronine [extracellular] | several | - | SLCO1A2 and SLCO1B3 | -
MAR04946_EXP_4 | 2 HCO3- [cytosol] + sulfate [extracellular] -> 2 HCO3- [extracellular] + sulfate [cytosol] | several | - | SLC26A7 | -
MAR06116_REV: (reversible) | HCO3- [extracellular] + S-glutathionyl-ethacrynic acid [extracellular] + triiodothyronine [cytosol] -> HCO3- [cytosol] + S-glutathionyl-ethacrynic acid [cytosol] + triiodothyronine [extracellular] | several | - | SLCO1A2 and SLCO1B3 | -
MAR04946_EXP_5 | 2 HCO3- [cytosol] + sulfate [extracellular] -> 2 HCO3- [extracellular] + sulfate [cytosol] | several | - | SLC26A2 | -
MAR06118_REV: (reversible) | HCO3- [extracellular] + reverse triiodthyronine [cytosol] + S-glutathionyl-2-4-dinitrobenzene [extracellular] -> HCO3- [cytosol] + reverse triiodthyronine [extracellular] + S-glutathionyl-2-4-dinitrobenzene [cytosol] | several | - | SLCO1A2 and SLCO1B3 | -
MAR04946_EXP_6 | 2 HCO3- [cytosol] + sulfate [extracellular] -> 2 HCO3- [extracellular] + sulfate [cytosol] | several | - | SLC26A9 | -
MAR06119_REV: (reversible) | HCO3- [extracellular] + reverse triiodthyronine [cytosol] + S-glutathionyl-ethacrynic acid [extracellular] -> HCO3- [cytosol] + reverse triiodthyronine [extracellular] + S-glutathionyl-ethacrynic acid [cytosol] | several | - | SLCO1A2 and SLCO1B3 | -
MAR04946_EXP_7 | 2 HCO3- [cytosol] + sulfate [extracellular] -> 2 HCO3- [extracellular] + sulfate [cytosol] | several | - | SLC26A11 | -
MAR06121_REV: (reversible) | HCO3- [extracellular] + prostaglandin E2 [cytosol] + S-glutathionyl-2-4-dinitrobenzene [extracellular] -> HCO3- [cytosol] + prostaglandin E2 [extracellular] + S-glutathionyl-2-4-dinitrobenzene [cytosol] | several | - | SLCO1A2 and SLCO1B3 | -
MAR05432 | HCO3- [cytosol] + Na+ [cytosol] -> HCO3- [extracellular] + Na+ [extracellular] | several | - | SLC4A7 | -
MAR06122_REV: (reversible) | HCO3- [extracellular] + prostaglandin E2 [cytosol] + S-glutathionyl-ethacrynic acid [extracellular] -> HCO3- [cytosol] + prostaglandin E2 [extracellular] + S-glutathionyl-ethacrynic acid [cytosol] | several | - | SLCO1A2 and SLCO1B3 | -
MAR05448_EXP_1 | HCO3- [cytosol] + 2 Na+ [cytosol] -> HCO3- [extracellular] + 2 Na+ [extracellular] | several | - | SLC4A4 | -
MAR06127_REV: (reversible) | HCO3- [extracellular] + leukotriene C4 [cytosol] + S-glutathionyl-2-4-dinitrobenzene [extracellular] -> HCO3- [cytosol] + leukotriene C4 [extracellular] + S-glutathionyl-2-4-dinitrobenzene [cytosol] | several | - | SLCO1B1 | -
MAR05448_EXP_2 | HCO3- [cytosol] + 2 Na+ [cytosol] -> HCO3- [extracellular] + 2 Na+ [extracellular] | several | - | SLC4A5 | -
MAR06128_REV: (reversible) | HCO3- [extracellular] + leukotriene C4 [cytosol] + S-glutathionyl-ethacrynic acid [extracellular] -> HCO3- [cytosol] + leukotriene C4 [extracellular] + S-glutathionyl-ethacrynic acid [cytosol] | several | - | SLCO1B1 | -
MAR06069 | HCO3- [cytosol] + lithocholate [extracellular] + S-glutathionyl-2-4-dinitrobenzene [cytosol] -> HCO3- [extracellular] + lithocholate [cytosol] + S-glutathionyl-2-4-dinitrobenzene [extracellular] | several | - | SLCO1A2 and SLCO1B3 | -
MAR06133_REV: (reversible) | dehydroepiandrosterone sulfate [cytosol] + glutathionyl-leukotriene C4 [extracellular] + HCO3- [extracellular] -> dehydroepiandrosterone sulfate [extracellular] + glutathionyl-leukotriene C4 [cytosol] + HCO3- [cytosol] | several | - | SLCO1B1 | -
MAR06133 | dehydroepiandrosterone sulfate [extracellular] + glutathionyl-leukotriene C4 [cytosol] + HCO3- [cytosol] -> dehydroepiandrosterone sulfate [cytosol] + glutathionyl-leukotriene C4 [extracellular] + HCO3- [extracellular] | several | - | SLCO1B1 | -
MAR06134_REV: (reversible) | dehydroepiandrosterone sulfate [cytosol] + HCO3- [extracellular] + S-glutathionyl-2-4-dinitrobenzene [extracellular] -> dehydroepiandrosterone sulfate [extracellular] + HCO3- [cytosol] + S-glutathionyl-2-4-dinitrobenzene [cytosol] | several | - | SLCO1B1 | -
MAR06134 | dehydroepiandrosterone sulfate [extracellular] + HCO3- [cytosol] + S-glutathionyl-2-4-dinitrobenzene [cytosol] -> dehydroepiandrosterone sulfate [cytosol] + HCO3- [extracellular] + S-glutathionyl-2-4-dinitrobenzene [extracellular] | several | - | SLCO1B1 | -
MAR06135_REV: (reversible) | dehydroepiandrosterone sulfate [cytosol] + HCO3- [extracellular] + S-glutathionyl-ethacrynic acid [extracellular] -> dehydroepiandrosterone sulfate [extracellular] + HCO3- [cytosol] + S-glutathionyl-ethacrynic acid [cytosol] | several | - | SLCO1B1 | -
MAR06135 | dehydroepiandrosterone sulfate [extracellular] + HCO3- [cytosol] + S-glutathionyl-ethacrynic acid [cytosol] -> dehydroepiandrosterone sulfate [cytosol] + HCO3- [extracellular] + S-glutathionyl-ethacrynic acid [extracellular] | several | - | SLCO1B1 | -
MAR07951 | dehydroepiandrosterone sulfate [cytosol] <-> dehydroepiandrosterone sulfate [endoplasmic reticulum] | several | - | - | -
MAR09877: Dhea Transport by ABCa11 | ATP [cytosol] + dehydroepiandrosterone sulfate [cytosol] + H2O [cytosol] -> ADP [cytosol] + dehydroepiandrosterone sulfate [extracellular] + H+ [cytosol] + Pi [cytosol] | several | - | ABCC11 | -
MAR06249 | dehydroepiandrosterone sulfate [extracellular] -> dehydroepiandrosterone sulfate [cytosol] | several | - | ABCC11 or SLCO2B1 | -
MAR08847_EXP_1 | dehydroepiandrosterone sulfate [extracellular] + HCO3- [cytosol] -> dehydroepiandrosterone sulfate [cytosol] + HCO3- [extracellular] | several | - | SLCO1A2 | -
MAR06137_REV: (reversible) | bilirubin-bisglucuronoside [cytosol] + HCO3- [extracellular] + S-glutathionyl-2-4-dinitrobenzene [extracellular] -> bilirubin-bisglucuronoside [extracellular] + HCO3- [cytosol] + S-glutathionyl-2-4-dinitrobenzene [cytosol] | several | - | SLCO1B1 | -
MAR06070 | HCO3- [cytosol] + lithocholate [extracellular] + S-glutathionyl-ethacrynic acid [cytosol] -> HCO3- [extracellular] + lithocholate [cytosol] + S-glutathionyl-ethacrynic acid [extracellular] | several | - | SLCO1A2 and SLCO1B3 | -
MAR06138_REV: (reversible) | bilirubin-bisglucuronoside [cytosol] + HCO3- [extracellular] + S-glutathionyl-ethacrynic acid [extracellular] -> bilirubin-bisglucuronoside [extracellular] + HCO3- [cytosol] + S-glutathionyl-ethacrynic acid [cytosol] | several | - | SLCO1B1 | -
MAR06072 | HCO3- [cytosol] + S-glutathionyl-2-4-dinitrobenzene [cytosol] + taurolithocholate [extracellular] -> HCO3- [extracellular] + S-glutathionyl-2-4-dinitrobenzene [extracellular] + taurolithocholate [cytosol] | several | - | SLCO1A2 and SLCO1B3 | -
MAR06139_REV: (reversible) | glutathionyl-leukotriene C4 [extracellular] + HCO3- [extracellular] + LTD4 [cytosol] -> glutathionyl-leukotriene C4 [cytosol] + HCO3- [cytosol] + LTD4 [extracellular] | several | - | SLCO1B1 | -
MAR06126 | glutathionyl-leukotriene C4 [cytosol] + HCO3- [cytosol] + leukotriene C4 [extracellular] -> glutathionyl-leukotriene C4 [extracellular] + HCO3- [extracellular] + leukotriene C4 [cytosol] | several | - | SLCO1B1 | -
MAR06142 | 20-hydroxy-arachidonate [cytosol] + glutathionyl-leukotriene C4 [extracellular] + HCO3- [extracellular] -> 20-hydroxy-arachidonate [extracellular] + glutathionyl-leukotriene C4 [cytosol] + HCO3- [cytosol] | several | - | SLCO1B1 | -
MAR06142_REV: (reversible) | 20-hydroxy-arachidonate [extracellular] + glutathionyl-leukotriene C4 [cytosol] + HCO3- [cytosol] -> 20-hydroxy-arachidonate [cytosol] + glutathionyl-leukotriene C4 [extracellular] + HCO3- [extracellular] | several | - | SLCO1B1 | -
MAR06143 | 20-hydroxy-arachidonate [cytosol] + HCO3- [extracellular] + S-glutathionyl-2-4-dinitrobenzene [extracellular] -> 20-hydroxy-arachidonate [extracellular] + HCO3- [cytosol] + S-glutathionyl-2-4-dinitrobenzene [cytosol] | several | - | SLCO1B1 | -
MAR06143_REV: (reversible) | 20-hydroxy-arachidonate [extracellular] + HCO3- [cytosol] + S-glutathionyl-2-4-dinitrobenzene [cytosol] -> 20-hydroxy-arachidonate [cytosol] + HCO3- [extracellular] + S-glutathionyl-2-4-dinitrobenzene [extracellular] | several | - | SLCO1B1 | -
MAR06144 | 20-hydroxy-arachidonate [cytosol] + HCO3- [extracellular] + S-glutathionyl-ethacrynic acid [extracellular] -> 20-hydroxy-arachidonate [extracellular] + HCO3- [cytosol] + S-glutathionyl-ethacrynic acid [cytosol] | several | - | SLCO1B1 | -
MAR06144_REV: (reversible) | 20-hydroxy-arachidonate [extracellular] + HCO3- [cytosol] + S-glutathionyl-ethacrynic acid [cytosol] -> 20-hydroxy-arachidonate [cytosol] + HCO3- [extracellular] + S-glutathionyl-ethacrynic acid [extracellular] | several | - | SLCO1B1 | -
MAR06220 | 20-hydroxy-arachidonate [cytosol] + GSH [extracellular] + HCO3- [extracellular] -> 20-hydroxy-arachidonate [extracellular] + GSH [cytosol] + HCO3- [cytosol] | several | - | SLCO2A1 | -
MAR06220_REV: (reversible) | 20-hydroxy-arachidonate [extracellular] + GSH [cytosol] + HCO3- [cytosol] -> 20-hydroxy-arachidonate [cytosol] + GSH [extracellular] + HCO3- [extracellular] | several | - | SLCO2A1 | -
MAR06252 | 20-hydroxy-arachidonate [cytosol] <-> 20-hydroxy-arachidonate [extracellular] | several | - | - | -
MAR06214_REV: (reversible) | GSH [extracellular] + HCO3- [extracellular] + noradrenaline [cytosol] -> GSH [cytosol] + HCO3- [cytosol] + noradrenaline [extracellular] | several | - | SLCO1A2 and SLCO1B3 | -
MAR06106 | GSH [cytosol] + HCO3- [cytosol] + leukotriene E4 [extracellular] -> GSH [extracellular] + HCO3- [extracellular] + leukotriene E4 [cytosol] | several | - | SLCO1B1 | -
MAR06215_REV: (reversible) | GSH [extracellular] + HCO3- [extracellular] + serotonin [cytosol] -> GSH [cytosol] + HCO3- [cytosol] + serotonin [extracellular] | several | - | SLCO1A2 and SLCO1B3 | -
MAR06214 | GSH [cytosol] + HCO3- [cytosol] + noradrenaline [extracellular] -> GSH [extracellular] + HCO3- [extracellular] + noradrenaline [cytosol] | several | - | SLCO1A2 and SLCO1B3 | -
MAR06219_REV: (reversible) | GSH [extracellular] + HCO3- [extracellular] + LTD4 [cytosol] -> GSH [cytosol] + HCO3- [cytosol] + LTD4 [extracellular] | several | - | SLCO2A1 | -
MAR06215 | GSH [cytosol] + HCO3- [cytosol] + serotonin [extracellular] -> GSH [extracellular] + HCO3- [extracellular] + serotonin [cytosol] | several | - | SLCO1A2 and SLCO1B3 | -
MAR06221_REV: (reversible) | GSH [extracellular] + HCO3- [extracellular] + leukotriene A4 [cytosol] -> GSH [cytosol] + HCO3- [cytosol] + leukotriene A4 [extracellular] | several | - | SLCO2A1 | -
MAR06219 | GSH [cytosol] + HCO3- [cytosol] + LTD4 [extracellular] -> GSH [extracellular] + HCO3- [extracellular] + LTD4 [cytosol] | several | - | SLCO2A1 | -
MAR06222_REV: (reversible) | GSH [extracellular] + HCO3- [extracellular] + leukotriene B4 [cytosol] -> GSH [cytosol] + HCO3- [cytosol] + leukotriene B4 [extracellular] | several | - | SLCO2A1 | -
MAR06221 | GSH [cytosol] + HCO3- [cytosol] + leukotriene A4 [extracellular] -> GSH [extracellular] + HCO3- [extracellular] + leukotriene A4 [cytosol] | several | - | SLCO2A1 | -
MAR06223_REV: (reversible) | GSH [extracellular] + HCO3- [extracellular] + leukotriene F4 [cytosol] -> GSH [cytosol] + HCO3- [cytosol] + leukotriene F4 [extracellular] | several | - | SLCO2A1 | -
MAR06222 | GSH [cytosol] + HCO3- [cytosol] + leukotriene B4 [extracellular] -> GSH [extracellular] + HCO3- [extracellular] + leukotriene B4 [cytosol] | several | - | SLCO2A1 | -
MAR06224_REV: (reversible) | GSH [extracellular] + HCO3- [extracellular] + prostaglandin A1 [cytosol] -> GSH [cytosol] + HCO3- [cytosol] + prostaglandin A1 [extracellular] | several | - | SLCO2A1 | -
MAR06223 | GSH [cytosol] + HCO3- [cytosol] + leukotriene F4 [extracellular] -> GSH [extracellular] + HCO3- [extracellular] + leukotriene F4 [cytosol] | several | - | SLCO2A1 | -
MAR06225_REV: (reversible) | GSH [extracellular] + HCO3- [extracellular] + prostaglandin A2 [cytosol] -> GSH [cytosol] + HCO3- [cytosol] + prostaglandin A2 [extracellular] | several | - | SLCO2A1 | -
MAR06224 | GSH [cytosol] + HCO3- [cytosol] + prostaglandin A1 [extracellular] -> GSH [extracellular] + HCO3- [extracellular] + prostaglandin A1 [cytosol] | several | - | SLCO2A1 | -
MAR06226_REV: (reversible) | GSH [extracellular] + HCO3- [extracellular] + prostaglandin B1 [cytosol] -> GSH [cytosol] + HCO3- [cytosol] + prostaglandin B1 [extracellular] | several | - | SLCO2A1 | -
MAR06225 | GSH [cytosol] + HCO3- [cytosol] + prostaglandin A2 [extracellular] -> GSH [extracellular] + HCO3- [extracellular] + prostaglandin A2 [cytosol] | several | - | SLCO2A1 | -
MAR06227_REV: (reversible) | GSH [extracellular] + HCO3- [extracellular] + prostaglandin B2 [cytosol] -> GSH [cytosol] + HCO3- [cytosol] + prostaglandin B2 [extracellular] | several | - | SLCO2A1 | -
MAR06226 | GSH [cytosol] + HCO3- [cytosol] + prostaglandin B1 [extracellular] -> GSH [extracellular] + HCO3- [extracellular] + prostaglandin B1 [cytosol] | several | - | SLCO2A1 | -
MAR06228_REV: (reversible) | GSH [extracellular] + HCO3- [extracellular] + prostaglandin C1 [cytosol] -> GSH [cytosol] + HCO3- [cytosol] + prostaglandin C1 [extracellular] | several | - | SLCO2A1 | -
MAR06227 | GSH [cytosol] + HCO3- [cytosol] + prostaglandin B2 [extracellular] -> GSH [extracellular] + HCO3- [extracellular] + prostaglandin B2 [cytosol] | several | - | SLCO2A1 | -
MAR06229_REV: (reversible) | GSH [extracellular] + HCO3- [extracellular] + prostaglandin C2 [cytosol] -> GSH [cytosol] + HCO3- [cytosol] + prostaglandin C2 [extracellular] | several | - | SLCO2A1 | -
MAR06228 | GSH [cytosol] + HCO3- [cytosol] + prostaglandin C1 [extracellular] -> GSH [extracellular] + HCO3- [extracellular] + prostaglandin C1 [cytosol] | several | - | SLCO2A1 | -
MAR06230_REV: (reversible) | GSH [extracellular] + HCO3- [extracellular] + prostaglandin D1 [cytosol] -> GSH [cytosol] + HCO3- [cytosol] + prostaglandin D1 [extracellular] | several | - | SLCO2A1 | -
MAR06229 | GSH [cytosol] + HCO3- [cytosol] + prostaglandin C2 [extracellular] -> GSH [extracellular] + HCO3- [extracellular] + prostaglandin C2 [cytosol] | several | - | SLCO2A1 | -
MAR06231_REV: (reversible) | GSH [extracellular] + HCO3- [extracellular] + prostaglandin D2 [cytosol] -> GSH [cytosol] + HCO3- [cytosol] + prostaglandin D2 [extracellular] | several | - | SLCO2A1 | -
MAR06230 | GSH [cytosol] + HCO3- [cytosol] + prostaglandin D1 [extracellular] -> GSH [extracellular] + HCO3- [extracellular] + prostaglandin D1 [cytosol] | several | - | SLCO2A1 | -
MAR06232_REV: (reversible) | GSH [extracellular] + HCO3- [extracellular] + prostaglandin D3 [cytosol] -> GSH [cytosol] + HCO3- [cytosol] + prostaglandin D3 [extracellular] | several | - | SLCO2A1 | -
MAR06231 | GSH [cytosol] + HCO3- [cytosol] + prostaglandin D2 [extracellular] -> GSH [extracellular] + HCO3- [extracellular] + prostaglandin D2 [cytosol] | several | - | SLCO2A1 | -
MAR06233_REV: (reversible) | GSH [extracellular] + HCO3- [extracellular] + prostaglandin E1 [cytosol] -> GSH [cytosol] + HCO3- [cytosol] + prostaglandin E1 [extracellular] | several | - | SLCO2A1 | -
MAR06232 | GSH [cytosol] + HCO3- [cytosol] + prostaglandin D3 [extracellular] -> GSH [extracellular] + HCO3- [extracellular] + prostaglandin D3 [cytosol] | several | - | SLCO2A1 | -
MAR06234_REV: (reversible) | GSH [extracellular] + HCO3- [extracellular] + prostaglandin E3 [cytosol] -> GSH [cytosol] + HCO3- [cytosol] + prostaglandin E3 [extracellular] | several | - | SLCO2A1 | -
MAR06233 | GSH [cytosol] + HCO3- [cytosol] + prostaglandin E1 [extracellular] -> GSH [extracellular] + HCO3- [extracellular] + prostaglandin E1 [cytosol] | several | - | SLCO2A1 | -
MAR06235_REV: (reversible) | GSH [extracellular] + HCO3- [extracellular] + prostaglandin F1alpha [cytosol] -> GSH [cytosol] + HCO3- [cytosol] + prostaglandin F1alpha [extracellular] | several | - | SLCO2A1 | -
MAR06234 | GSH [cytosol] + HCO3- [cytosol] + prostaglandin E3 [extracellular] -> GSH [extracellular] + HCO3- [extracellular] + prostaglandin E3 [cytosol] | several | - | SLCO2A1 | -
MAR06236_REV: (reversible) | GSH [extracellular] + HCO3- [extracellular] + prostaglandin F2alpha [cytosol] -> GSH [cytosol] + HCO3- [cytosol] + prostaglandin F2alpha [extracellular] | several | - | SLCO2A1 | -
MAR06235 | GSH [cytosol] + HCO3- [cytosol] + prostaglandin F1alpha [extracellular] -> GSH [extracellular] + HCO3- [extracellular] + prostaglandin F1alpha [cytosol] | several | - | SLCO2A1 | -
MAR06237_REV: (reversible) | GSH [extracellular] + HCO3- [extracellular] + prostaglandin F2beta [cytosol] -> GSH [cytosol] + HCO3- [cytosol] + prostaglandin F2beta [extracellular] | several | - | SLCO2A1 | -
MAR06236 | GSH [cytosol] + HCO3- [cytosol] + prostaglandin F2alpha [extracellular] -> GSH [extracellular] + HCO3- [extracellular] + prostaglandin F2alpha [cytosol] | several | - | SLCO2A1 | -
MAR06238_REV: (reversible) | GSH [extracellular] + HCO3- [extracellular] + prostaglandin G2 [cytosol] -> GSH [cytosol] + HCO3- [cytosol] + prostaglandin G2 [extracellular] | several | - | SLCO2A1 | -
MAR06237 | GSH [cytosol] + HCO3- [cytosol] + prostaglandin F2beta [extracellular] -> GSH [extracellular] + HCO3- [extracellular] + prostaglandin F2beta [cytosol] | several | - | SLCO2A1 | -
MAR06239_REV: (reversible) | GSH [extracellular] + HCO3- [extracellular] + prostaglandin H2 [cytosol] -> GSH [cytosol] + HCO3- [cytosol] + prostaglandin H2 [extracellular] | several | - | SLCO2A1 | -
MAR06238 | GSH [cytosol] + HCO3- [cytosol] + prostaglandin G2 [extracellular] -> GSH [extracellular] + HCO3- [extracellular] + prostaglandin G2 [cytosol] | several | - | SLCO2A1 | -
MAR06240_REV: (reversible) | GSH [extracellular] + HCO3- [extracellular] + prostaglandin I2 [cytosol] -> GSH [cytosol] + HCO3- [cytosol] + prostaglandin I2 [extracellular] | several | - | SLCO2A1 | -
MAR06239 | GSH [cytosol] + HCO3- [cytosol] + prostaglandin H2 [extracellular] -> GSH [extracellular] + HCO3- [extracellular] + prostaglandin H2 [cytosol] | several | - | SLCO2A1 | -
MAR06140_REV: (reversible) | HCO3- [extracellular] + LTD4 [cytosol] + S-glutathionyl-2-4-dinitrobenzene [extracellular] -> HCO3- [cytosol] + LTD4 [extracellular] + S-glutathionyl-2-4-dinitrobenzene [cytosol] | several | - | SLCO1B1 | -
MAR06073 | HCO3- [cytosol] + S-glutathionyl-ethacrynic acid [cytosol] + taurolithocholate [extracellular] -> HCO3- [extracellular] + S-glutathionyl-ethacrynic acid [extracellular] + taurolithocholate [cytosol] | several | - | SLCO1A2 and SLCO1B3 | -
MAR06141_REV: (reversible) | HCO3- [extracellular] + LTD4 [cytosol] + S-glutathionyl-ethacrynic acid [extracellular] -> HCO3- [cytosol] + LTD4 [extracellular] + S-glutathionyl-ethacrynic acid [cytosol] | several | - | SLCO1B1 | -
MAR06075 | glycolithocholate [extracellular] + HCO3- [cytosol] + S-glutathionyl-2-4-dinitrobenzene [cytosol] -> glycolithocholate [cytosol] + HCO3- [extracellular] + S-glutathionyl-2-4-dinitrobenzene [extracellular] | several | - | SLCO1A2 and SLCO1B3 | -
MAR06145_REV: (reversible) | glutathionyl-leukotriene C4 [extracellular] + HCO3- [extracellular] + thromboxane B2 [cytosol] -> glutathionyl-leukotriene C4 [cytosol] + HCO3- [cytosol] + thromboxane B2 [extracellular] | several | - | SLCO1B1 | -
MAR06130 | estrone 3-sulfate [extracellular] + glutathionyl-leukotriene C4 [cytosol] + HCO3- [cytosol] -> estrone 3-sulfate [cytosol] + glutathionyl-leukotriene C4 [extracellular] + HCO3- [extracellular] | several | - | SLCO1B1 | -
MAR06148_REV: (reversible) | glutathionyl-leukotriene C4 [extracellular] + HCO3- [extracellular] + leukotriene A4 [cytosol] -> glutathionyl-leukotriene C4 [cytosol] + HCO3- [cytosol] + leukotriene A4 [extracellular] | several | - | SLCO1B1 | -
MAR06139 | glutathionyl-leukotriene C4 [cytosol] + HCO3- [cytosol] + LTD4 [extracellular] -> glutathionyl-leukotriene C4 [extracellular] + HCO3- [extracellular] + LTD4 [cytosol] | several | - | SLCO1B1 | -
MAR06151_REV: (reversible) | glutathionyl-leukotriene C4 [extracellular] + HCO3- [extracellular] + leukotriene B4 [cytosol] -> glutathionyl-leukotriene C4 [cytosol] + HCO3- [cytosol] + leukotriene B4 [extracellular] | several | - | SLCO1B1 | -
MAR06145 | glutathionyl-leukotriene C4 [cytosol] + HCO3- [cytosol] + thromboxane B2 [extracellular] -> glutathionyl-leukotriene C4 [extracellular] + HCO3- [extracellular] + thromboxane B2 [cytosol] | several | - | SLCO1B1 | -
MAR06154_REV: (reversible) | glutathionyl-leukotriene C4 [extracellular] + HCO3- [extracellular] + leukotriene E4 [cytosol] -> glutathionyl-leukotriene C4 [cytosol] + HCO3- [cytosol] + leukotriene E4 [extracellular] | several | - | SLCO1B1 | -
MAR06148 | glutathionyl-leukotriene C4 [cytosol] + HCO3- [cytosol] + leukotriene A4 [extracellular] -> glutathionyl-leukotriene C4 [extracellular] + HCO3- [extracellular] + leukotriene A4 [cytosol] | several | - | SLCO1B1 | -
MAR06157_REV: (reversible) | glutathionyl-leukotriene C4 [extracellular] + HCO3- [extracellular] + leukotriene F4 [cytosol] -> glutathionyl-leukotriene C4 [cytosol] + HCO3- [cytosol] + leukotriene F4 [extracellular] | several | - | SLCO1B1 | -